Glycerophospholipid metabolism in Enterococcus faecalis TX0109 (part 1 of 2)
Subsystem of AGORA2 Enterococcus faecalis TX0109, a genome-scale metabolic model of Enterococcus faecalis TX0109, version 2.01. It holds 180 reactions and 64 genes.

reaction | equation | compartment | EC | gene rule | PMID
14-methyl-hexa-decanoyl-ACP[acyl-carrier-protein] transferase | 14-methyl-hexa-decanoyl-ACP + Coenzyme A ⇌ acyl carrier protein + fa12coa,Anteiso-C17:0 CoA Anteisoheptadecanoyl-CoA | cytosol | 2.3.1.180 | WP_002356280.1 or HMPREF9505_RS05235 | -
2-methylbutanoyl-CoA[acyl-carrier-protein] transferase | 2-methylbutanoyl-CoA(4-) + acyl carrier protein ⇌ 2-methylbutanoyl-ACP,2-methylbutyryl-ACP + Coenzyme A | cytosol | 2.3.1.180 | WP_002356280.1 or HMPREF9505_RS05235 | -
12-methyl-tetra-decanoyl-ACP[acyl-carrier-protein] transferase | 12-methyl-tetra-decanoyl-ACP + Coenzyme A ⇌ acyl carrier protein + fa4coa,Anteiso-C15:0 CoA Anteisopentadecanoyl-CoA | cytosol | 2.3.1.180 | WP_002356280.1 or HMPREF9505_RS05235 | -
2-methylpropionyl-CoA[acyl-carrier-protein] transferase | acyl carrier protein + isobutyryl-CoA(4-) ⇌ 2-methylpropionyl-ACP,isobutyryl-ACP + Coenzyme A | cytosol | 2.3.1.180 | HMPREF9505_RS05235 or WP_002356280.1 | -
14-methyl-pentadecanoyl-ACP[acyl-carrier-protein] transferase | 14-methyl-pentadecanoyl-ACP + Coenzyme A ⇌ acyl carrier protein + fa6coa,Iso-C16:0 CoA Isohexadecanoyl-CoA | cytosol | 2.3.1.180 | WP_002356280.1 or HMPREF9505_RS05235 | -
15-methyl-hexa-decanoyl-ACP[acyl-carrier-protein] transferase | 15-methyl-hexa-decanoyl-ACP + Coenzyme A ⇌ acyl carrier protein + fa11coa, Iso-C17:0 CoA Isoheptadecanoyl-CoA | cytosol | 2.3.1.180 | WP_002356280.1 or HMPREF9505_RS05235 | -
13-methyl-tetra-decanoyl-ACP[acyl-carrier-protein] transferase | 13-methyl-tetra-decanoyl-ACP + Coenzyme A ⇌ acyl carrier protein + fa3coa,Iso-C15:0 CoA Isopentadecanoyl-CoA | cytosol | 2.3.1.180 | WP_002356280.1 or HMPREF9505_RS05235 | -
12-methyl-tridecanoyl-ACP[acyl-carrier-protein] transferase | 12-methyl-tridecanoyl-ACP + Coenzyme A ⇌ acyl carrier protein + fa1coa,Iso-C14:0 CoA Isotetradecanoyl-CoA | cytosol | 2.3.1.180 | HMPREF9505_RS05235 or WP_002356280.1 | -
3-methylbutanoyl-CoA[acyl-carrier-protein] transferase | acyl carrier protein + Isovaleryl-CoA ⇌ 3-methylbutanoyl-ACP,isovaleryl-ACP + Coenzyme A | cytosol | 2.3.1.180 | WP_002356280.1 or HMPREF9505_RS05235 | -
hexadecanoyl-ACP[acyl-carrier-protein] transferase | Coenzyme A + Palmitoyl-ACP (n-C16:0ACP) ⇌ acyl carrier protein + Palmitoyl-CoA (n-C16:0CoA) | cytosol | 2.3.1.180 | HMPREF9505_RS05235 or WP_002356280.1 | -
stearyl-ACP[acyl-carrier-protein] transferase | Coenzyme A + Octadecanoyl-ACP (n-C18:0ACP) ⇌ acyl carrier protein + Stearoyl-CoA (n-C18:0CoA) | cytosol | 2.3.1.180 | HMPREF9505_RS05235 or WP_002356280.1 | -
tetradecanoyl-ACP[acyl-carrier-protein] transferase | Coenzyme A + Myristoyl-ACP (n-C14:0ACP) ⇌ acyl carrier protein + Tetradecanoyl-CoA (n-C14:0CoA) | cytosol | 2.3.1.180 | WP_002356280.1 or HMPREF9505_RS05235 | -
myristoyl-1-acylglycerol-3-phosphate O-acyltransferase | 1-tetradecanoyl-sn-glycerol 3-phosphate + Tetradecanoyl-CoA (n-C14:0CoA) → Coenzyme A + 1,2-ditetradecanoyl-sn-glycerol 3-phosphate | cytosol | 2.3.1.51 | HMPREF9505_RS13410 or WP_002356461.1 | -
CDP-diacylglycerol synthetase (n-C14:0) | CTP + proton + 1,2-ditetradecanoyl-sn-glycerol 3-phosphate → CDP-1,2-ditetradecanoylglycerol + Diphosphate | cytosol | 2.7.7.41 | WP_002359680.1 or HMPREF9505_RS08695 | -
Phosphatidylglycerol synthase (n-C14:0) | CDP-1,2-ditetradecanoylglycerol + Glycerol 3-phosphate → CMP + proton + Phosphatidylglycerophosphate (ditetradecanoyl, n-C14:0) | cytosol | 2.7.8.5 | HMPREF9505_RS14535 or WP_002365382.1 | -
phosphatidylglycerol phosphate phosphatase (n-C14:0) | Water + Phosphatidylglycerophosphate (ditetradecanoyl, n-C14:0) → Phosphatidylglycerol (ditetradecanoyl, n-C14:0) + hydrogenphosphate | cytosol | 3.1.3.27 | WP_002355457.1 | -
myristoyl-cardiolipin synthase | 2 Phosphatidylglycerol (ditetradecanoyl, n-C14:0) ⇌ cardiolipin (tetratetradecanoyl, n-C14:0) + Glycerol | cytosol | 2.7.8.- | HMPREF9505_RS15630 or HMPREF9505_RS18095 | -
palmitoyl-cardiolipin synthase | 2 Phosphatidylglycerol (dihexadecanoyl, n-C16:0) ⇌ cardiolipin (tetrahexadecanoyl, n-C16:0) + Glycerol | cytosol | 2.7.8.- | HMPREF9505_RS15630 or HMPREF9505_RS18095 | -
stearoyl-cardiolipin synthase | 2 Phosphatidylglycerol (dioctadecanoyl, n-C18:0) ⇌ cardiolipin (tetraoctadecanoyl, n-C18:0) + Glycerol | cytosol | 2.7.8.- | HMPREF9505_RS18095 or HMPREF9505_RS15630 | -
anteisopentadecanoyl-cardiolipin synthase | 2 Phosphatidylglycerol (12-methyl-tetradecanoyl, anteiso-C15) ⇌ cardiolipin (12-methyl-tetradecanoyl, anteiso-C15) + Glycerol | cytosol | 2.7.8.- | HMPREF9505_RS18095 or HMPREF9505_RS15630 | -
anteisoheptadecanoyl-cardiolipin synthase | 2 Phosphatidylglycerol (14-methyl-hexadecanoyl, anteiso-C17) ⇌ cardiolipin (14-methyl-hexadecanoyl, anteiso-C17) + Glycerol | cytosol | 2.7.8.- | HMPREF9505_RS18095 or HMPREF9505_RS15630 | -
isotetradecanoyl-cardiolipin synthase | 2 Phosphatidylglycerol (12-methyltridecanoyl, iso-C14) ⇌ cardiolipin (12-methyl-tridecanoyl, iso-C14) + Glycerol | cytosol | 2.7.8.- | HMPREF9505_RS15630 or HMPREF9505_RS18095 | -
isopentadecanoyl-cardiolipin synthase | 2 Phosphatidylglycerol (13-methyltetradecanoyl, iso-C15) ⇌ cardiolipin (13-methyl-tetradecanoyl, iso-C15) + Glycerol | cytosol | 2.7.8.- | HMPREF9505_RS15630 or HMPREF9505_RS18095 | -
isohexadecanoyl-cardiolipin synthase | 2 Phosphatidylglycerol (14-methylpentadecanoyl, iso-C16) ⇌ cardiolipin (14-methyl-pentadecanoyl, iso-C16) + Glycerol | cytosol | 2.7.8.- | HMPREF9505_RS15630 or HMPREF9505_RS18095 | -
isoheptadecanoyl-cardiolipin synthase | 2 Phosphatidylglycerol (15-methyl-hexadecanoyl, iso-C17) ⇌ cardiolipin (15-methyl-hexadecanoyl, iso-C17) + Glycerol | cytosol | 2.7.8.- | HMPREF9505_RS15630 or HMPREF9505_RS18095 | -
cardiolipin synthase | 2 Phosphatidylglycerol ⇌ cardiolipin + Glycerol | cytosol | - | WP_002398063.1 or WP_002385799.1 | -
Glycerol dehydrogenase | Glycerol + Nicotinamide adenine dinucleotide → glycerone + proton + Nicotinamide adenine dinucleotide - reduced | cytosol | 1.1.1.6 | (HMPREF9505_RS10945 or HMPREF9505_RS14505 or HMPREF9505_RS04670 or WP_002355771.1 or WP_002363858.1) or (HMPREF9505_RS14505 or HMPREF9505_RS04670 or HMPREF9505_RS10945 or WP_002363858.1 or WP_002355771.1) | -
Glycerol Kinase | ATP + Glycerol → ADP + Glycerol 3-phosphate + proton | cytosol | 2.7.1.30 | HMPREF9505_RS09980 or WP_002357138.1 | -
glycerol-3-phosphate acyltransferase (C12:0) | Dodecanoyl-ACP (n-C12:0ACP) + Glycerol 3-phosphate → 1-acyl-sn-glycerol 3-phosphate(2-) + acyl carrier protein | cytosol | 2.3.1.15 | WP_002360243.1 or (HMPREF9505_RS14370 and HMPREF9505_RS15785) | -
1-tetradecanoyl-sn-glycerol 3-phosphate O-acyltransferase (n-C12:0) | 1-acyl-sn-glycerol 3-phosphate(2-) + Dodecanoyl-ACP (n-C12:0ACP) → acyl carrier protein + 1,2-didodecanoyl-sn-glycerol 3-phosphate | cytosol | 2.3.1.51 | WP_002356461.1 or HMPREF9505_RS13410 | -
CDP-diacylglycerol synthetase (n-C12:0) | CTP + proton + 1,2-didodecanoyl-sn-glycerol 3-phosphate → CDP-1,2-didodecanoylglycerol + Diphosphate | cytosol | 2.7.7.41 | HMPREF9505_RS08695 or WP_002359680.1 | -
Phosphatidylglycerol synthase (n-C12:0) | CDP-1,2-didodecanoylglycerol + Glycerol 3-phosphate → CMP + proton + Phosphatidylglycerophosphate (didodecanoyl, n-C12:0) | cytosol | 2.7.8.5 | HMPREF9505_RS14535 or WP_002365382.1 | -
phosphatidylglycerol phosphate phosphatase (n-C14:0) | Water + Phosphatidylglycerophosphate (didodecanoyl, n-C12:0) → Phosphatidylglycerol (didodecanoyl, n-C12:0) + hydrogenphosphate | cytosol | 3.1.3.27 | WP_002355457.1 | -
Lysophospholipase L1 (2-acylglycerophosphotidate, n-C12:0) | 1-acyl-sn-glycerol 3-phosphate(2-) + Water → laurate + Glycerol 3-phosphate + proton | cytosol | 3.1.1.5 | HMPREF9505_RS06355 | -
glycerol-3-phosphate acyltransferase (C14:0) | Glycerol 3-phosphate + Myristoyl-ACP (n-C14:0ACP) → 1-tetradecanoyl-sn-glycerol 3-phosphate + acyl carrier protein | cytosol | 2.3.1.15 | WP_002360243.1 or (HMPREF9505_RS14370 and HMPREF9505_RS15785) | -
1-tetradecanoyl-sn-glycerol 3-phosphate O-acyltransferase (n-C14:0) | 1-tetradecanoyl-sn-glycerol 3-phosphate + Myristoyl-ACP (n-C14:0ACP) → acyl carrier protein + 1,2-ditetradecanoyl-sn-glycerol 3-phosphate | cytosol | 2.3.1.51 | WP_002356461.1 or HMPREF9505_RS13410 | -
Lysophospholipase L1 (2-acylglycerophosphotidate, n-C14:0) | 1-tetradecanoyl-sn-glycerol 3-phosphate + Water → Glycerol 3-phosphate + proton + tetradecanoate (n-C14:0) | cytosol | 3.1.1.5 | HMPREF9505_RS06355 | -
glycerol-3-phosphate acyltransferase (C14:1) | Glycerol 3-phosphate + cis-tetradec-7-enoyl-[acyl-carrier protein] (n-C14:1) → 1-tetradec-7-enoyl-sn-glycerol 3-phosphate + acyl carrier protein | cytosol | 2.3.1.15 | WP_002360243.1 or (HMPREF9505_RS15785 and HMPREF9505_RS14370) | -
1-tetradec-7-enoyl-sn-glycerol 3-phosphate O-acyltransferase (n-C14:1) | 1-tetradec-7-enoyl-sn-glycerol 3-phosphate + cis-tetradec-7-enoyl-[acyl-carrier protein] (n-C14:1) → acyl carrier protein + 1,2-ditetradec-7-enoyl-sn-glycerol 3-phosphate | cytosol | 2.3.1.51 | HMPREF9505_RS13410 or WP_002356461.1 | -
CDP-diacylglycerol synthetase (n-C14:1) | CTP + proton + 1,2-ditetradec-7-enoyl-sn-glycerol 3-phosphate → CDP-1,2-ditetradec-7-enoylglycerol + Diphosphate | cytosol | 2.7.7.41 | HMPREF9505_RS08695 or WP_002359680.1 | -
Phosphatidylglycerol synthase (n-C14:1) | CDP-1,2-ditetradec-7-enoylglycerol + Glycerol 3-phosphate → CMP + proton + Phosphatidylglycerophosphate (ditetradec-7-enoyl, n-C14:1) | cytosol | 2.7.8.5 | HMPREF9505_RS14535 or WP_002365382.1 | -
phosphatidylglycerol phosphate phosphatase (n-C14:1) | Water + Phosphatidylglycerophosphate (ditetradec-7-enoyl, n-C14:1) → Phosphatidylglycerol (ditetradec-7-enoyl, n-C14:1) + hydrogenphosphate | cytosol | 3.1.3.27 | WP_002355457.1 | -
Lysophospholipase L1 (2-acylglycerophosphotidate, n-C14:1) | 1-tetradec-7-enoyl-sn-glycerol 3-phosphate + Water → Glycerol 3-phosphate + proton + tetradecenoate (n-C14:1) | cytosol | 3.1.1.5 | HMPREF9505_RS06355 | -
glycerol-3-phosphate acyltransferase (C16:0) | Glycerol 3-phosphate + Palmitoyl-ACP (n-C16:0ACP) → 1-hexadecanoyl-sn-glycerol 3-phosphate + acyl carrier protein | cytosol | 2.3.1.15 | WP_002360243.1 or (HMPREF9505_RS14370 and HMPREF9505_RS15785) | -
palmitoyl-1-acylglycerol-3-phosphate O-acyltransferase | 1-hexadecanoyl-sn-glycerol 3-phosphate + Palmitoyl-CoA (n-C16:0CoA) → Coenzyme A + 1,2-dihexadecanoyl-sn-glycerol 3-phosphate | cytosol | 2.3.1.51 | HMPREF9505_RS13410 or WP_002356461.1 | -
CDP-diacylglycerol synthetase (n-C16:0) | CTP + proton + 1,2-dihexadecanoyl-sn-glycerol 3-phosphate → CDP-1,2-dihexadecanoylglycerol + Diphosphate | cytosol | 2.7.7.41 | HMPREF9505_RS08695 or WP_002359680.1 | -
Phosphatidylglycerol synthase (n-C16:0) | CDP-1,2-dihexadecanoylglycerol + Glycerol 3-phosphate → CMP + proton + Phosphatidylglycerophosphate (dihexadecanoyl, n-C16:0) | cytosol | 2.7.8.5 | WP_002365382.1 or HMPREF9505_RS14535 | -
phosphatidylglycerol phosphate phosphatase (n-C16:0) | Water + Phosphatidylglycerophosphate (dihexadecanoyl, n-C16:0) → Phosphatidylglycerol (dihexadecanoyl, n-C16:0) + hydrogenphosphate | cytosol | 3.1.3.27 | WP_002355457.1 | -
1-hexadecanoyl-sn-glycerol 3-phosphate O-acyltransferase (n-C16:0) | 1-hexadecanoyl-sn-glycerol 3-phosphate + Palmitoyl-ACP (n-C16:0ACP) → acyl carrier protein + 1,2-dihexadecanoyl-sn-glycerol 3-phosphate | cytosol | 2.3.1.51 | WP_002356461.1 or HMPREF9505_RS13410 | -
Lysophospholipase L1 (2-acylglycerophosphotidate, n-C16:0) | 1-hexadecanoyl-sn-glycerol 3-phosphate + Water → Glycerol 3-phosphate + proton + Hexadecanoate (n-C16:0) | cytosol | 3.1.1.5 | HMPREF9505_RS06355 | -
glycerol-3-phosphate acyltransferase (C16:1) | Glycerol 3-phosphate + cis-hexadec-9-enoyl-[acyl-carrier protein] (n-C16:1) → 1-hexadec-9-enoyl-sn-glycerol 3-phosphate + acyl carrier protein | cytosol | 2.3.1.15 | WP_002360243.1 or (HMPREF9505_RS15785 and HMPREF9505_RS14370) | -
1-hexadec-7-enoyl-sn-glycerol 3-phosphate O-acyltransferase (n-C16:1) | 1-hexadec-9-enoyl-sn-glycerol 3-phosphate + cis-hexadec-9-enoyl-[acyl-carrier protein] (n-C16:1) → acyl carrier protein + 1,2-dihexadec-9-enoyl-sn-glycerol 3-phosphate | cytosol | 2.3.1.51 | HMPREF9505_RS13410 or WP_002356461.1 | -
CDP-diacylglycerol synthetase (n-C16:1) | CTP + proton + 1,2-dihexadec-9-enoyl-sn-glycerol 3-phosphate → CDP-1,2-dihexadec-9-enoylglycerol + Diphosphate | cytosol | 2.7.7.41 | HMPREF9505_RS08695 or WP_002359680.1 | -
Phosphatidylglycerol synthase (n-C16:1) | CDP-1,2-dihexadec-9-enoylglycerol + Glycerol 3-phosphate → CMP + proton + Phosphatidylglycerophosphate (dihexadec-9-enoyl, n-C16:1) | cytosol | 2.7.8.5 | HMPREF9505_RS14535 or WP_002365382.1 | -
phosphatidylglycerol phosphate phosphatase (n-C16:1) | Water + Phosphatidylglycerophosphate (dihexadec-9-enoyl, n-C16:1) → Phosphatidylglycerol (dihexadec-9-enoyl, n-C16:1) + hydrogenphosphate | cytosol | 3.1.3.27 | WP_002355457.1 | -
Lysophospholipase L1 (2-acylglycerophosphotidate, n-C16:1) | 1-hexadec-9-enoyl-sn-glycerol 3-phosphate + Water → Glycerol 3-phosphate + proton + Hexadecenoate (n-C16:1) | cytosol | 3.1.1.5 | HMPREF9505_RS06355 | -
glycerol-3-phosphate acyltransferase (C18:0) | Glycerol 3-phosphate + Octadecanoyl-ACP (n-C18:0ACP) → 1-octadecanoyl-sn-glycerol 3-phosphate + acyl carrier protein | cytosol | 2.3.1.15 | WP_002360243.1 or (HMPREF9505_RS14370 and HMPREF9505_RS15785) | -
stearoyl-1-acylglycerol-3-phosphate O-acyltransferase | 1-octadecanoyl-sn-glycerol 3-phosphate + Stearoyl-CoA (n-C18:0CoA) → Coenzyme A + 1,2-dioctadecanoyl-sn-glycerol 3-phosphate | cytosol | 2.3.1.51 | HMPREF9505_RS13410 or WP_002356461.1 | -
CDP-diacylglycerol synthetase (n-C18:0) | CTP + proton + 1,2-dioctadecanoyl-sn-glycerol 3-phosphate → CDP-1,2-dioctadecanoylglycerol + Diphosphate | cytosol | 2.7.7.41 | HMPREF9505_RS08695 or WP_002359680.1 | -
Phosphatidylglycerol synthase (n-C18:0) | CDP-1,2-dioctadecanoylglycerol + Glycerol 3-phosphate → CMP + proton + Phosphatidylglycerophosphate (dioctadecanoyl, n-C18:0) | cytosol | 2.7.8.5 | WP_002365382.1 or HMPREF9505_RS14535 | -
phosphatidylglycerol phosphate phosphatase (n-C18:0) | Water + Phosphatidylglycerophosphate (dioctadecanoyl, n-C18:0) → Phosphatidylglycerol (dioctadecanoyl, n-C18:0) + hydrogenphosphate | cytosol | 3.1.3.27 | WP_002355457.1 | -
Phosphatidylserine syntase (n-C18:0) | CDP-1,2-dioctadecanoylglycerol + L-serine → CMP + proton + phosphatidylserine (dioctadecanoyl, n-C18:0) | cytosol | 2.7.8.8 | - | -
Phosphatidylserine decarboxylase (n-C18:0) | proton + phosphatidylserine (dioctadecanoyl, n-C18:0) → Carbon dioxide + phosphatidylethanolamine (dioctadecanoyl, n-C18:0) | cytosol | 4.1.1.65 | - | -
Phosphatidate phosphatase (n-C18:0) | Water + 1,2-dioctadecanoyl-sn-glycerol 3-phosphate → 1,2-Diacyl-sn-glycerol (dioctadecanoyl, n-C18:0) + hydrogenphosphate | cytosol | 3.1.3.4 | - | -
diacylglycerol kinase (n-C18:0) | 1,2-Diacyl-sn-glycerol (dioctadecanoyl, n-C18:0) + ATP → ADP + proton + 1,2-dioctadecanoyl-sn-glycerol 3-phosphate | cytosol | 2.7.1.107 | WP_002397978.1 or HMPREF9505_RS09025 or WP_002355572.1 or WP_002387466.1 or WP_002372260.1 | -
1-octadecanoyl-sn-glycerol 3-phosphate O-acyltransferase (n-C18:0) | 1-octadecanoyl-sn-glycerol 3-phosphate + Octadecanoyl-ACP (n-C18:0ACP) → acyl carrier protein + 1,2-dioctadecanoyl-sn-glycerol 3-phosphate | cytosol | 2.3.1.51 | WP_002356461.1 or HMPREF9505_RS13410 | -
Lysophospholipase L1 (2-acylglycerophosphotidate, n-C18:0) | 1-octadecanoyl-sn-glycerol 3-phosphate + Water → Glycerol 3-phosphate + proton + octadecanoate (n-C18:0) | cytosol | 3.1.1.5 | HMPREF9505_RS06355 | -
glycerol-3-phosphate acyltransferase (C18:1) | Glycerol 3-phosphate + cis-octadec-11-enoyl-[acyl-carrier protein] (n-C18:1) → 1-octadec-11-enoyl-sn-glycerol 3-phosphate + acyl carrier protein | cytosol | 2.3.1.15 | WP_002360243.1 or (HMPREF9505_RS14370 and HMPREF9505_RS15785) | -
1-octadec-7-enoyl-sn-glycerol 3-phosphate O-acyltransferase (n-C18:1) | 1-octadec-11-enoyl-sn-glycerol 3-phosphate + cis-octadec-11-enoyl-[acyl-carrier protein] (n-C18:1) → acyl carrier protein + 1,2-dioctadec-11-enoyl-sn-glycerol 3-phosphate | cytosol | 2.3.1.51 | WP_002356461.1 or HMPREF9505_RS13410 | -
CDP-diacylglycerol synthetase (n-C18:1) | CTP + proton + 1,2-dioctadec-11-enoyl-sn-glycerol 3-phosphate → CDP-1,2-dioctadec-11-enoylglycerol + Diphosphate | cytosol | 2.7.7.41 | HMPREF9505_RS08695 or WP_002359680.1 | -
Phosphatidylglycerol synthase (n-C18:1) | CDP-1,2-dioctadec-11-enoylglycerol + Glycerol 3-phosphate → CMP + proton + Phosphatidylglycerophosphate (dioctadec-11-enoyl, n-C18:1) | cytosol | 2.7.8.5 | WP_002365382.1 or HMPREF9505_RS14535 | -
phosphatidylglycerol phosphate phosphatase (n-C18:1) | Water + Phosphatidylglycerophosphate (dioctadec-11-enoyl, n-C18:1) → Phosphatidylglycerol (dioctadec-11-enoyl, n-C18:1) + hydrogenphosphate | cytosol | 3.1.3.27 | WP_002355457.1 | -
Lysophospholipase L1 (2-acylglycerophosphotidate, n-C18:1) | 1-octadec-11-enoyl-sn-glycerol 3-phosphate + Water → Glycerol 3-phosphate + proton + octadecenoate (n-C18:1) | cytosol | 3.1.1.5 | HMPREF9505_RS06355 | -
anteisopentadecanoyl-glycerol-3-phosphate O-acyltransferase | fa4coa,Anteiso-C15:0 CoA Anteisopentadecanoyl-CoA + Glycerol 3-phosphate + proton → 1-anteisopentadecanoyl-sn-glycerol 3-phosphate (12-methyl-tetradecanoyl, anteiso-C15) + Coenzyme A | cytosol | 2.3.1.15 | WP_002360243.1 or (HMPREF9505_RS14370 and HMPREF9505_RS15785) | -
anteisopentadecanoyl-1-acylglycerol-3-phosphate O-acyltransferase | 1-anteisopentadecanoyl-sn-glycerol 3-phosphate (12-methyl-tetradecanoyl, anteiso-C15) + fa4coa,Anteiso-C15:0 CoA Anteisopentadecanoyl-CoA → Coenzyme A + proton + 1,2-dianteisopentadecanoyl-sn-glycerol 3-phosphate (12-methyl-tetradecanoyl, anteiso-C15) | cytosol | 2.3.1.51 | HMPREF9505_RS13410 or WP_002356461.1 | -
anteisopentadecanoyl-phosphatidate cytidylyltransferase | CTP + proton + 1,2-dianteisopentadecanoyl-sn-glycerol 3-phosphate (12-methyl-tetradecanoyl, anteiso-C15) → CDP-1,2-dianteisopentadecanoylglycerol (12-methyl-tetradecanoyl, anteiso-C15) + Diphosphate | cytosol | 2.7.7.41 | HMPREF9505_RS08695 or WP_002359680.1 | -
anteisopentadecanoyl-CDPdiacylglycerolsn-glycerol-3-phosphate 3-phosphatidyltransferase | CDP-1,2-dianteisopentadecanoylglycerol (12-methyl-tetradecanoyl, anteiso-C15) + Glycerol 3-phosphate → CMP + proton + Phosphatidylglycerophosphate (12-methyl-tetradecanoyl, anteiso-C15) | cytosol | 2.7.8.5 | WP_002365382.1 or HMPREF9505_RS14535 | -
anteisopentadecanoyl-Phosphatidylglycerophosphate phosphohydrolase | Water + Phosphatidylglycerophosphate (12-methyl-tetradecanoyl, anteiso-C15) → Phosphatidylglycerol (12-methyl-tetradecanoyl, anteiso-C15) + hydrogenphosphate | cytosol | 3.1.3.27 | WP_002355457.1 | -
anteisoheptadecanoyl-glycerol-3-phosphate O-acyltransferase | fa12coa,Anteiso-C17:0 CoA Anteisoheptadecanoyl-CoA + Glycerol 3-phosphate → 1-anteisoheptadecanoyl-sn-glycerol 3-phosphate (14-methyl-hexadecanoyl, anteiso-C17) + Coenzyme A | cytosol | 2.3.1.15 | WP_002360243.1 or (HMPREF9505_RS14370 and HMPREF9505_RS15785) | -
anteisoheptadecanoyl-1-acylglycerol-3-phosphate O-acyltransferase | 1-anteisoheptadecanoyl-sn-glycerol 3-phosphate (14-methyl-hexadecanoyl, anteiso-C17) + fa12coa,Anteiso-C17:0 CoA Anteisoheptadecanoyl-CoA → Coenzyme A + 1,2-dianteisoheptadecanoyl-sn-glycerol 3-phosphate (14-methyl-hexadecanoyl, anteiso-C17) | cytosol | 2.3.1.51 | HMPREF9505_RS13410 or WP_002356461.1 | -
anteisoheptadecanoyl-phosphatidate cytidylyltransferase | CTP + proton + 1,2-dianteisoheptadecanoyl-sn-glycerol 3-phosphate (14-methyl-hexadecanoyl, anteiso-C17) → CDP-1,2-dianteisoheptadecanoylglycerol (14-methyl-hexadecanoyl, anteiso-C17) + Diphosphate | cytosol | 2.7.7.41 | HMPREF9505_RS08695 or WP_002359680.1 | -
anteisoheptadecanoyl-CDPdiacylglycerolsn-glycerol-3-phosphate 3-phosphatidyltransferase | CDP-1,2-dianteisoheptadecanoylglycerol (14-methyl-hexadecanoyl, anteiso-C17) + Glycerol 3-phosphate → CMP + proton + Phosphatidylglycerophosphate (14-methyl-hexadecanoyl, anteiso-C17) | cytosol | 2.7.8.5 | WP_002365382.1 or HMPREF9505_RS14535 | -
anteisoheptadecanoyl-Phosphatidylglycerophosphate phosphohydrolase | Water + Phosphatidylglycerophosphate (14-methyl-hexadecanoyl, anteiso-C17) → Phosphatidylglycerol (14-methyl-hexadecanoyl, anteiso-C17) + hydrogenphosphate | cytosol | 3.1.3.27 | WP_002355457.1 | -
anteisoheptadecanoyl-CDPdiacylglycerol-serine O-phosphatidyltransferase | CDP-1,2-dianteisoheptadecanoylglycerol (14-methyl-hexadecanoyl, anteiso-C17) + L-serine → CMP + proton + Phosphatidylserine (14-methyl-hexadecanoyl, anteiso-C17) | cytosol | 2.7.8.8 | - | -
anteisoheptadecanoyl-phosphatidylserine decarboxylase | proton + Phosphatidylserine (14-methyl-hexadecanoyl, anteiso-C17) → Carbon dioxide + Phosphatidylethanolamine (14-methyl-hexadecanoyl, anteiso-C17) | cytosol | 4.1.1.65 | - | -
anteisoheptadecanoyl-phosphatidic acid phosphatase | Water + 1,2-dianteisoheptadecanoyl-sn-glycerol 3-phosphate (14-methyl-hexadecanoyl, anteiso-C17) → 1,2-Dianteisoheptadecanoyl-sn-glycerol + hydrogenphosphate | cytosol | 3.1.3.4 | - | -
anteisoheptadecanoyl-UDP-glucosyltransferase (monoglucosyl) | 1,2-Dianteisoheptadecanoyl-sn-glycerol + UDPglucose ⇌ proton + Monoglucosyl-1,2 dianteisoheptadecanoylglycerol + UDP | cytosol | - | - | -
anteisoheptadecanoyl-UDP-glucosyltransferase (diglucosyl) | Monoglucosyl-1,2 dianteisoheptadecanoylglycerol + UDPglucose ⇌ Diglucosyl-1,2 dianteisoheptadecanoylglycerol + proton + UDP | cytosol | - | - | -
anteisoheptadecanoyl-Diacylglycerol kinase | 1,2-Dianteisoheptadecanoyl-sn-glycerol + ATP → ADP + proton + 1,2-dianteisoheptadecanoyl-sn-glycerol 3-phosphate (14-methyl-hexadecanoyl, anteiso-C17) | cytosol | 2.7.1.107 | WP_002387466.1 or WP_002355572.1 or WP_002372260.1 or WP_002397978.1 or HMPREF9505_RS09025 | -
isotetradecanoyl-glycerol-3-phosphate O-acyltransferase | Glycerol 3-phosphate + proton + fa1coa,Iso-C14:0 CoA Isotetradecanoyl-CoA → 1-isotetradecanoyl-sn-glycerol 3-phosphate (12-methyl-tridecanoyl, iso-C14) + Coenzyme A | cytosol | 2.3.1.15 | WP_002360243.1 or (HMPREF9505_RS15785 and HMPREF9505_RS14370) | -
isotetradecanoyl-1-acylglycerol-3-phosphate O-acyltransferase | 1-isotetradecanoyl-sn-glycerol 3-phosphate (12-methyl-tridecanoyl, iso-C14) + fa1coa,Iso-C14:0 CoA Isotetradecanoyl-CoA → Coenzyme A + proton + 1,2-diisotetradecanoyl-sn-glycerol 3-phosphate (12-methyl-tridecanoyl, iso-C14) | cytosol | 2.3.1.51 | WP_002356461.1 or HMPREF9505_RS13410 | -